Glycolysis and Gluconeogenesis in Cytophaga hutchinsonii ATCC 33406
Subsystem of Cytophaga hutchinsonii ATCC 33406 SEED model (ModelSEED/ProjectNotebooks), a genome-scale metabolic model of Cytophaga hutchinsonii ATCC 33406. It holds 5 reactions and 7 genes.

1. D-Glyceraldehyde-3-phosphate:NAD+ oxidoreductase(phosphorylating) (rxn00781), EC 1.2.1.12
   NAD + Phosphate + Glyceraldehyde3-phosphate <=> NADH + 1,3-Bisphospho-D-glycerate  (cytosol)
   Genes: (peg.241) or (peg.2852)

2. ATP:3-phospho-D-glycerate 1-phosphotransferase (rxn01100), EC 2.7.2.3
   ATP + H+ + 3-Phosphoglycerate <=> ADP + 1,3-Bisphospho-D-glycerate  (cytosol)
   Genes: peg.2140

3. 2-Phospho-D-glycerate 2,3-phosphomutase (rxn01106), EC 5.4.2.1
   2-Phospho-D-glycerate <=> 3-Phosphoglycerate  (cytosol)
   Genes: (peg.2159) or (peg.3558)

4. 2-Phospho-D-glycerate hydro-lyase (rxn00459), EC 4.2.1.11
   2-Phospho-D-glycerate <=> H2O + Phosphoenolpyruvate  (cytosol)
   Genes: peg.2994

5. D-Fructose-1,6-bisphosphate 1-phosphohydrolase (rxn00549), EC 3.1.3.11
   H2O + D-fructose-1,6-bisphosphate => Phosphate + H+ + D-fructose-6-phosphate  (cytosol)
   Genes: peg.2776

Genes: peg.241, peg.2852, peg.2159, peg.3558, peg.2994, peg.2140, peg.2776